Model Exported from COBRA Toolbox (hongzhonglu/yeast_GEM_multi_omics_analysis): Complex alcohol metabolism
Organism: Saccharomyces cerevisiae S288C
8 reactions and 10 genes.

1. 3-methyl-2-oxobutanoate decarboxylase
   3-methyl-2-oxobutanoate + H+ → CO2 + isobutyraldehyde  (cytoplasm)
   Genes: PDC6 [YGR087C] or PDC1 [YLR044C] or PDC5 [YLR134W]

2. aldehyde dehydrogenase (isobutyl alcohol, NAD)
   H+ + isobutyraldehyde + NADH → isobutanol + NAD  (cytoplasm)
   Genes: ADH5 [YBR145W] or SFA1 [YDL168W] or ADH1 [YOL086C]

3. aldehyde dehydrogenase (isobutyl alcohol, NADP)
   H+ + isobutyraldehyde + NADPH → isobutanol + NADP(+)  (cytoplasm)
   Genes: ADH7 [YCR105W] or ADH6 [YMR318C]

4. 3-methyl-2-oxopentanoate decarboxylase
   (S)-3-methyl-2-oxopentanoate + H+ → 2-methylbutanal + CO2  (cytoplasm)
   Genes: THI3 [YDL080C] or PDC6 [YGR087C] or PDC1 [YLR044C] or PDC5 [YLR134W]

5. aldehyde dehydrogenase (2-methylbutanol, NAD)
   2-methylbutanal + H+ + NADH → 2-methylbutanol + NAD  (cytoplasm)
   Genes: ADH5 [YBR145W] or SFA1 [YDL168W] or ADH1 [YOL086C]

6. aldehyde dehydrogenase (2-methylbutanol, NADP)
   2-methylbutanal + H+ + NADPH → 2-methylbutanol + NADP(+)  (cytoplasm)
   Genes: ADH7 [YCR105W] or YPR1 [YDR368W] or ADH6 [YMR318C]

7. aldehyde dehydrogenase (isoamyl alcohol, NAD)
   3-methylbutanal + H+ + NADH → isoamylol + NAD  (cytoplasm)
   Genes: ADH5 [YBR145W] or SFA1 [YDL168W] or ADH1 [YOL086C]
   Note: MetaNetX ID curated (PR #220)

8. aldehyde dehydrogenase (isoamyl alcohol, NADP)
   3-methylbutanal + H+ + NADPH → isoamylol + NADP(+)  (cytoplasm)
   Genes: ADH7 [YCR105W] or ADH6 [YMR318C]
   Note: MetaNetX ID curated (PR #220)